Selenoamino acid metabolism in Yersinia enterocolitica subsp palearctica YE 150
Subsystem of AGORA2 Yersinia enterocolitica subsp palearctica YE 150, a genome-scale metabolic model of Yersinia enterocolitica subsp palearctica YE 150, version 2.01. It holds 4 reactions and 8 genes.

1. Cystathionine Gamma-Lyase, EC 4.4.1.1
   H2O + selenomethionine ⇌ 2-Oxobutanoate + Methaneselenol + Ammonium  (cytosol)
   Genes: 1329366.3.355.peg

2. Se-Adenosylselenohomocysteine Hydrolase, EC 3.3.1.1
   H2O + Se-Adenosylselenohomocysteine → Adenosine + Selenohomocysteine  (cytosol)
   Genes: WP_005157226.1 or WP_005161919.1 or YE150_RS09220

3. Selanocystathionine Beta-Synthase, EC 4.2.1.22
   Selenohomocysteine + L-serine → H2O + Selenocystathionine  (cytosol)
   Genes: WP_005161729.1 or YE150_RS18450

4. Selenophosphate Synthase, EC 2.7.9.3
   ATP + H2O + Selenide → AMP + phosphate + Selenophosphate  (cytosol)
   Genes: YE150_RS14975 or WP_005157509.1

Genes: 1329366.3.355.peg, WP_005157226.1, WP_005161919.1, YE150_RS09220, WP_005161729.1, YE150_RS18450, YE150_RS14975, WP_005157509.1